SRR9206320.asm1 (Gibbons-Lab/2021_microbiome_course_data): Transport, extracellular
Organism: an organism or community that the file does not name
38 reactions and 25 genes.
The model file names no subsystems; reactions are grouped by the subsystem or pathway that their identifiers have in BiGG, VMH, KEGG or MetaCyc, so a group may be only a fragment of its pathway.

- L Arabinitol [extracellular space] <=> L Arabinitol [cytosol]. L arabinitol transport via passive diffusion, no gene assigned.
- Acetaldehyde [extracellular space] <=> Acetaldehyde [cytosol]. Acetaldehyde reversible transport, spontaneous (no gene).
- L-Alanine [extracellular space] + Sodium [extracellular space] => L-Alanine [cytosol] + Sodium [cytosol]. Alanine-Sodium symporter, encoded by k141_84_66.
- D Arabinose [extracellular space] <=> D Arabinose [cytosol]. D arabinose reversible transport, no gene assigned.
- L-Asparagine [extracellular space] + Sodium [extracellular space] => L-Asparagine [cytosol] + Sodium [cytosol]. L-asparagine transport in via sodium symport, encoded by k141_84_66.
- Benzoate [extracellular space] <=> Benzoate [cytosol]. Benzoate transport (diffusion), spontaneous (no gene).
- ATP [cytosol] + 2 Calcium [cytosol] + H2O [cytosol] => ADP [cytosol] + 2 Calcium [extracellular space] + H+ [extracellular space] + Phosphate [cytosol]. CAATPS, encoded by k141_134_18.
- CO2 [extracellular space] <=> CO2 [cytosol]. CO2 transporter via diffusion, spontaneous (no gene).
- ATP [cytosol] + Deoxyribose [extracellular space] + H2O [cytosol] => ADP [cytosol] + Deoxyribose [cytosol] + H+ [cytosol] + Phosphate [cytosol]. Deoxyribose transport via ABC system, encoded by k141_149_30.
- H+ [extracellular space] + D-Lactate [extracellular space] => H+ [cytosol] + D-Lactate [cytosol]. D lactate transport via proton symport, encoded by k141_171_150.
- Fe2+ [extracellular space] => Fe2+ [cytosol]. Iron  II  transport, encoded by k141_124_6 or k141_177_24 or k141_17_16.
- Glycolaldehyde [extracellular space] <=> Glycolaldehyde [cytosol]. Glycoaldehydye reversible transport, no gene assigned.
- D-Glucose [extracellular space] + H+ [extracellular space] => D-Glucose [cytosol] + H+ [cytosol]. D-glucose transport in via proton symport, encoded by k141_193_19 or k141_41_8.
- Glycolate [extracellular space] <=> Glycolate [cytosol]. Glycolate transport via diffusion, no gene assigned.
- Glycolate [extracellular space] + H+ [extracellular space] => Glycolate [cytosol] + H+ [cytosol]. Glycolate transport via proton symport, reversible, encoded by k141_171_150.
- Glycine [extracellular space] + Sodium [extracellular space] => Glycine [cytosol] + Sodium [cytosol]. Glycine transport via sodium symport, encoded by k141_84_66.
- Guanine [extracellular space] <=> Guanine [cytosol]. Guanine transport, encoded by k141_19_9.
- H2O [extracellular space] <=> H2O [cytosol]. H2O transport via diffusion, encoded by k141_41_8 or k141_9_59 (can also be spontaneous).
- H+ [extracellular space] + Potassium [extracellular space] => H+ [cytosol] + Potassium [cytosol]. Potassium reversible transport  via proton symport, encoded by k141_148_24 or (k141_148_24 and k141_164_20).
- H+ [extracellular space] + Lactose [extracellular space] => H+ [cytosol] + Lactose [cytosol]. Lactose transport via proton symport, no gene assigned.
- H+ [extracellular space] + L-Lactate [extracellular space] => H+ [cytosol] + L-Lactate [cytosol]. L lactate reversible transport via proton symport, encoded by k141_171_150.
- H+ [extracellular space] + D-Mannose [extracellular space] => H+ [cytosol] + D-Mannose [cytosol]. D mannose transport in via proton symport, encoded by k141_40_51.
- Sodium [extracellular space] => Sodium [cytosol]. Sodium transport (uniport), encoded by k141_109_7 or k141_41_8.
- H+ [extracellular space] + Sodium [cytosol] => H+ [cytosol] + Sodium [extracellular space]. Sodium proton antiporter  HNA is 11, encoded by k141_160_3 or k141_195_59 or k141_214_13 or k141_52_36.
- Nicotinamide [extracellular space] <=> Nicotinamide [cytosol]. Nicotinamide acid uptake, no gene assigned.
- Ammonium [extracellular space] <=> Ammonium [cytosol]. Ammonia reversible transport, encoded by k141_16_6.
- Nitric oxide [extracellular space] <=> Nitric oxide [cytosol]. NO transport (diffusion), no gene assigned.
- Octadecenoate (n-C18:1) [extracellular space] <=> Octadecenoate (n-C18:1) [cytosol]. Octadecenoate  n C181  transport in via uniport, no gene assigned.
- Phenylacetaldehyde [cytosol] <=> Phenylacetaldehyde [extracellular space]. Phenylacetaldehyde transport  extracellular, no gene assigned.
- Protoheme [extracellular space] <=> Protoheme [cytosol]. Heme transport, no gene assigned.
- H+ [extracellular space] + Phosphate [extracellular space] => H+ [cytosol] + Phosphate [cytosol]. Phosphate reversible transport via symport, encoded by k141_171_164.
- Sodium [extracellular space] + L-Proline [extracellular space] => Sodium [cytosol] + L-Proline [cytosol]. Na+/Proline-L symporter, encoded by k141_109_7.
- H+ [extracellular space] + Spermidine [cytosol] => H+ [cytosol] + Spermidine [extracellular space]. Spermidine transport in via proton antiport, encoded by k141_193_19.
- H+ [extracellular space] + Succinate [extracellular space] => H+ [cytosol] + Succinate [cytosol]. Succinate transport via proton symport, encoded by k141_192_13.
- Thymine [extracellular space] <=> Thymine [cytosol]. Thymine reversible transport via facilated diffusion, encoded by k141_19_9.
- Uracil [extracellular space] <=> Uracil [cytosol]. Uracil transport via facilated diffusion, encoded by k141_19_9.
- Urea [extracellular space] <=> Urea [cytosol]. Urea transport via facilitate diffusion, encoded by k141_109_7 or k141_130_15 or k141_41_8.
- D-Xylose [extracellular space] <=> D-Xylose [cytosol]. D xylose reversible transport, encoded by k141_118_4 or k141_195_66.

Genes: k141_84_66, k141_134_18, k141_149_30, k141_171_150, k141_124_6, k141_177_24, k141_17_16, k141_193_19, k141_41_8, k141_19_9, k141_9_59, k141_148_24, k141_164_20, k141_40_51, k141_109_7, k141_160_3, k141_195_59, k141_214_13, k141_52_36, k141_16_6, k141_171_164, k141_192_13, k141_130_15, k141_118_4, k141_195_66